C_symbiosum (DriesClose/Validation-PaRMMoSaHN): glucosinolate biosynthesis from tetrahomomethionine
Organism: an organism or community that the file does not name
7 reactions and 1 gene.

1. L-Cysteine hydrogen-sulfide-lyase (deaminating; pyruvate-forming), EC 4.4.1.1, 4.2.1.15
   H2O + L-Cysteine -> H+ + Pyruvate + NH3 + H2S  (cytosol)
   Genes: NOEMGP_01710

2. L-Cystine L-Cysteine-lyase (deaminating), EC 4.4.1.1, 4.2.1.15
   H2O + L-Cystine <-> Pyruvate + NH3 + Thiocysteine  (cytosol)
   Genes: NOEMGP_01710

3. Cystathionine L-homocysteine-lyase (deaminating), EC 4.4.1.13, 4.4.1.6, 4.4.1.8
   H2O + Cystathionine -> Pyruvate + NH3 + Homocysteine  (cytosol)
   Genes: NOEMGP_01710

4. Selenocystathionine L-homocysteine-lyase (deaminating), EC 4.4.1.13, 4.4.1.6, 4.4.1.8
   H2O + Selenocystathionine -> Pyruvate + NH3 + Selenohomocysteine  (cytosol)
   Genes: NOEMGP_01710

5. S-Alkyl-L-cysteine alkylthiol-lyase (deaminating), EC 4.4.1.13, 4.4.1.6, 4.4.1.8
   H2O + H+ + S-Alkyl-L-cysteine -> Pyruvate + NH3 + Alkyl thiol  (cytosol)
   Genes: NOEMGP_01710

6. RS-CH2-CH(NH3+)COO- thiol-lyase (deaminating), EC 4.4.1.13, 4.4.1.6, 4.4.1.8
   H2O + H+ + S-Aryl-L-cysteine -> Pyruvate + NH3 + RSH  (cytosol)
   Genes: NOEMGP_01710

7. L-cystathionine L-homocysteine-lyase (deaminating; pyruvate-forming), EC 4.4.1.13, 4.4.1.6, 4.4.1.8
   H2O + (2R)-2-azaniumyl-4-{[(2R)-2-azaniumyl-2-carboxylatoethyl]sulfanyl}butanoate -> Pyruvate + NH3 + Homocysteine  (cytosol)
   Genes: NOEMGP_01710